# O-Antigen nucleotide sugar biosynthesis - Citrobacter freundii complex sp. CFNIH3
KEGG pathway cfq00541
Organism: Citrobacter freundii complex sp. CFNIH3 (Prokaryotes > Bacteria > Enterobacteria > Citrobacter)
Projected from a reference pathway through KEGG orthologs, so not all of it need apply to this organism.
Class: Metabolism > Glycan biosynthesis and metabolism

[Und-P-alpha-L-Ara4N biosynthesis, UDP-Glc => UDP-L-Ara4FN => Und-P-alpha-L-Ara4N (module M00761, complete in this genome)]
1. UDP-glucose => UDP-glucuronate. UDP-glucose + H2O + 2 NAD+ <=> UDP-glucuronate + 2 NADH + 2 H+ (R00286, EC 1.1.1.22). Catalysed by UDPglucose 6-dehydrogenase: C2U38_15520.
2. UDP-glucuronate => UDP-L-Ara4O. UDP-glucuronate + NAD+ <=> UDP-L-Ara4O + CO2 + NADH + H+ (R07658, EC 1.1.1.305). Catalysed by UDP-4-amino-4-deoxy-L-arabinose formyltransferase / UDP-glucuronic acid dehydrogenase (UDP-4-keto-hexauronic acid decarboxylating): C2U38_16795.
3. UDP-L-Ara4O => UDP-L-Ara4N. UDP-L-Ara4O + L-Glutamate <=> UDP-L-Ara4N + 2-Oxoglutarate (R07659, EC 2.6.1.87). Catalysed by UDP-4-amino-4-deoxy-L-arabinose-oxoglutarate aminotransferase: C2U38_16785.
4. UDP-L-Ara4N => UDP-L-Ara4FN. 10-Formyltetrahydrofolate + UDP-L-Ara4N <=> Tetrahydrofolate + UDP-L-Ara4FN (R07660, EC 2.1.2.13). Catalysed by UDP-4-amino-4-deoxy-L-arabinose formyltransferase / UDP-glucuronic acid dehydrogenase (UDP-4-keto-hexauronic acid decarboxylating): C2U38_16795.
5. UDP-L-Ara4FN => Undecaprenyl phosphate alpha-L-Ara4FN. UDP-L-Ara4FN + di-trans,poly-cis-Undecaprenyl phosphate <=> Undecaprenyl phosphate alpha-L-Ara4FN + UDP (R07661, EC 2.4.2.53). Catalysed by undecaprenyl-phosphate 4-deoxy-4-formamido-L-arabinose transferase: C2U38_16790.
6. Undecaprenyl phosphate alpha-L-Ara4FN => Undecaprenyl phosphate alpha-L-Ara4N. Undecaprenyl phosphate alpha-L-Ara4FN + H2O <=> Undecaprenyl phosphate alpha-L-Ara4N + Formate (R07662, EC 3.5.1.-). Catalysed by undecaprenyl phosphate-alpha-L-ara4FN deformylase: C2U38_16800.

[ADP-LDmanHep biosynthesis, sedoheptulose-7P => ADP-LDmanHep (module M00064, complete in this genome)]
1. Sedoheptulose 7-phosphate <=> D-glycero-beta-D-manno-Heptose 7-phosphate (R05645, EC 5.3.1.28). Catalysed by D-sedoheptulose 7-phosphate isomerase: gmhA (C2U38_04495).
2. D-glycero-beta-D-manno-Heptose 7-phosphate => D-glycero-beta-D-manno-Heptose 1,7-bisphosphate. ATP + D-glycero-beta-D-manno-Heptose 7-phosphate <=> ADP + D-glycero-beta-D-manno-Heptose 1,7-bisphosphate (R05646, EC 2.7.1.167). Catalysed by D-beta-D-heptose 7-phosphate kinase / D-beta-D-heptose 1-phosphate adenosyltransferase: C2U38_21870.
3. D-glycero-beta-D-manno-Heptose 1,7-bisphosphate => D-glycero-beta-D-manno-Heptose 1-phosphate. D-glycero-beta-D-manno-Heptose 1,7-bisphosphate + H2O <=> D-glycero-beta-D-manno-Heptose 1-phosphate + Orthophosphate (R05647, EC 3.1.3.82). Catalysed by D-glycero-D-manno-heptose 1,7-bisphosphate phosphatase: C2U38_04335.
4. D-glycero-beta-D-manno-Heptose 1-phosphate => ADP-D-glycero-beta-D-manno-heptose. ATP + D-glycero-beta-D-manno-Heptose 1-phosphate <=> Diphosphate + ADP-D-glycero-beta-D-manno-heptose (R05644, EC 2.7.7.70). Catalysed by D-beta-D-heptose 7-phosphate kinase / D-beta-D-heptose 1-phosphate adenosyltransferase: C2U38_21870.
5. ADP-D-glycero-beta-D-manno-heptose <=> ADP-L-glycero-beta-D-manno-heptose (R05176, EC 5.1.3.20). Catalysed by ADP-L-glycero-D-manno-heptose 6-epimerase: C2U38_26515.

[CMP-KDO biosynthesis, ribulose-5P => CMP-KDO (module M00063, complete in this genome)]
1. D-Ribulose 5-phosphate <=> D-Arabinose 5-phosphate. D-Arabinose 5-phosphate <=> D-Ribulose 5-phosphate (R01530, EC 5.3.1.13). Catalysed by arabinose-5-phosphate isomerase: C2U38_22905.
2. D-Arabinose 5-phosphate => 3-Deoxy-D-manno-octulosonate 8-phosphate. 3-Deoxy-D-manno-octulosonate 8-phosphate + Orthophosphate <=> Phosphoenolpyruvate + D-Arabinose 5-phosphate + H2O (R03254, EC 2.5.1.55). Catalysed by 2-dehydro-3-deoxyphosphooctonate aldolase (KDO 8-P synthase): C2U38_10870.
3. 3-Deoxy-D-manno-octulosonate 8-phosphate => 3-Deoxy-D-manno-octulosonate. 3-Deoxy-D-manno-octulosonate 8-phosphate + H2O <=> 3-Deoxy-D-manno-octulosonate + Orthophosphate (R03350, EC 3.1.3.45). Catalysed by 3-deoxy-D-manno-octulosonate 8-phosphate phosphatase (KDO 8-P phosphatase): C2U38_22910.
4. 3-Deoxy-D-manno-octulosonate => CMP-3-deoxy-D-manno-octulosonate. CTP + 3-Deoxy-D-manno-octulosonate <=> Diphosphate + CMP-3-deoxy-D-manno-octulosonate (R03351, EC 2.7.7.38). Catalysed by 3-deoxy-manno-octulosonate cytidylyltransferase (CMP-KDO synthetase): C2U38_08695.

[dTDP-L-Rha biosynthesis, Glc-1P => dTDP-L-Rha (module M00793, complete in this genome)]
1. D-Glucose 1-phosphate => dTDP-glucose. dTTP + D-Glucose 1-phosphate <=> Diphosphate + dTDP-glucose (R02328, EC 2.7.7.24). Catalysed by glucose-1-phosphate thymidylyltransferase: rfbA (C2U38_15675), rfbA (C2U38_25625).
2. dTDP-glucose => dTDP-4-oxo-6-deoxy-D-glucose. dTDP-glucose <=> dTDP-4-oxo-6-deoxy-D-glucose + H2O (R06513, EC 4.2.1.46). Catalysed by dTDP-glucose 4,6-dehydratase: rfbB (C2U38_15680), C2U38_25630.
3. dTDP-4-oxo-6-deoxy-D-glucose <=> dTDP-4-dehydro-beta-L-rhamnose (R06514, EC 5.1.3.13). Catalysed by dTDP-4-dehydrorhamnose 3,5-epimerase: rfbC (C2U38_15665).
4. dTDP-4-dehydro-beta-L-rhamnose => dTDP-L-rhamnose. dTDP-L-rhamnose + NADP+ <=> dTDP-4-dehydro-beta-L-rhamnose + NADPH + H+ (R02777, EC 1.1.1.133). Catalysed by dTDP-4-dehydrorhamnose reductase: C2U38_15670.

[dTDP-D-Fuc4NAc biosynthesis, Glc-1P => dTDP-D-Fuc4NAc (module M01025, complete in this genome)]
1. D-Glucose 1-phosphate => dTDP-glucose. Reaction R02328 (rfbA), as in step 1 of module M00793.
2. dTDP-glucose => dTDP-4-oxo-6-deoxy-D-glucose. Reaction R06513 (rfbB, C2U38_25630), as in step 2 of module M00793.
3. dTDP-4-oxo-6-deoxy-D-glucose => dTDP-4-amino-4,6-dideoxy-D-galactose. dTDP-4-amino-4,6-dideoxy-D-galactose + 2-Oxoglutarate <=> dTDP-4-oxo-6-deoxy-D-glucose + L-Glutamate (R04438, EC 2.6.1.59). Catalysed by dTDP-4-amino-4,6-dideoxygalactose transaminase: C2U38_25615.
4. dTDP-4-amino-4,6-dideoxy-D-galactose => dTDP-4-acetamido-4,6-dideoxy-alpha-D-galactose. Acetyl-CoA + dTDP-4-amino-4,6-dideoxy-D-galactose <=> CoA + dTDP-4-acetamido-4,6-dideoxy-alpha-D-galactose (R10142, EC 2.3.1.210). Catalysed by dTDP-4-amino-4,6-dideoxy-D-galactose acyltransferase: C2U38_25620.

[GDP-L-Fuc biosynthesis, GDP-Man => GDP-L-Fuc (module M01016, complete in this genome)]
1. GDP-mannose => GDP-4-dehydro-6-deoxy-D-mannose. GDP-mannose <=> GDP-4-dehydro-6-deoxy-D-mannose + H2O (R00888, EC 4.2.1.47). Catalysed by GDPmannose 4,6-dehydratase: gmd (C2U38_15745).
2. GDP-4-dehydro-6-deoxy-D-mannose => GDP-L-fucose. GDP-L-fucose + NADP+ <=> GDP-4-dehydro-6-deoxy-D-mannose + NADPH + H+ (R05692, EC 1.1.1.271). Catalysed by GDP-L-fucose synthase: C2U38_15740.

[UDP-GalNAcA biosynthesis, UDP-GlcNAc => UDP-GalNAcA (module M01036, complete in this genome)]
1. UDP-N-acetyl-alpha-D-glucosamine => UDP-N-acetyl-2-amino-2-deoxy-D-glucuronate. UDP-N-acetyl-alpha-D-glucosamine + 2 NAD+ + H2O <=> UDP-N-acetyl-2-amino-2-deoxy-D-glucuronate + 2 NADH + 2 H+ (R00421, EC 1.1.1.136). Catalysed by UDP-N-acetylglucosamine 6-dehydrogenase: C2U38_20585.
2. UDP-N-acetyl-2-amino-2-deoxy-D-glucuronate <=> UDP-N-acetyl-D-galactosaminuronic acid (R08706, EC 5.1.3.45). Catalysed by UDP-N-acetyl-alpha-D-glucosaminouronate 4-epimerase: C2U38_20580.
3. From the substrate of step 1: UDP-N-acetyl-alpha-D-glucosamine => UDP-N-acetyl-D-galactosamine. Reaction R00418. No gene is listed for this step.
4. UDP-N-acetyl-D-galactosamine => UDP-N-acetyl-D-galactosaminuronic acid. Reaction R06894. No gene is listed for this step.

[UDP-ManNAcA biosynthesis, UDP-GlcNAc => UDP-ManNAcA (module M01014, complete in this genome)]
1. UDP-N-acetyl-alpha-D-glucosamine <=> UDP-N-acetyl-D-mannosamine (R00420, EC 5.1.3.14). Catalysed by UDP-N-acetylglucosamine 2-epimerase (non-hydrolysing): C2U38_25640.
2. UDP-N-acetyl-D-mannosamine => UDP-N-acetyl-D-mannosaminouronate. UDP-N-acetyl-D-mannosamine + 2 NAD+ + H2O <=> UDP-N-acetyl-D-mannosaminouronate + 2 NADH + 2 H+ (R03317, EC 1.1.1.336). Catalysed by UDP-N-acetyl-D-mannosaminuronic acid dehydrogenase: C2U38_25635.

[GDP-DDmanHep biosynthesis, sedoheptulose-7P => GDP-DDmanHep (module M01028, partly present)]
1. Sedoheptulose 7-phosphate <=> D-glycero-alpha-D-manno-Heptose 7-phosphate (R09769, EC 5.3.1.28). Catalysed by D-sedoheptulose 7-phosphate isomerase: gmhA.
2. D-glycero-alpha-D-manno-Heptose 7-phosphate => D-glycero-alpha-D-manno-Heptose 1,7-bisphosphate. Reaction R09770. No gene is listed for this step.
3. D-glycero-alpha-D-manno-Heptose 1,7-bisphosphate => D-glycero-alpha-D-manno-Heptose 1-phosphate. D-glycero-alpha-D-manno-Heptose 1,7-bisphosphate + H2O <=> D-glycero-alpha-D-manno-Heptose 1-phosphate + Orthophosphate (R09771, EC 3.1.3.83). Catalysed by D-glycero-D-manno-heptose 1,7-bisphosphate phosphatase: C2U38_04335.
4. D-glycero-alpha-D-manno-Heptose 1-phosphate => GDP-D-glycero-alpha-D-manno-heptose. Reaction R09772. No gene is listed for this step.

[Further reactions]
- N-Acetyl-D-mannosamine => N-Acetyl-D-mannosamine 6-phosphate. ATP + N-Acetyl-D-mannosamine <=> ADP + N-Acetyl-D-mannosamine 6-phosphate (R02705, EC 2.7.1.60). Catalysed by N-acylmannosamine kinase: C2U38_23010.
- D-Mannose 1-phosphate <=> GDP-mannose. GTP + D-Mannose 1-phosphate <=> Diphosphate + GDP-mannose (R00885, EC 2.7.7.13). Catalysed by mannose-1-phosphate guanylyltransferase: C2U38_15725.
- N-Acetylneuraminate => N-Acetyl-D-mannosamine. N-Acetylneuraminate <=> N-Acetyl-D-mannosamine + Pyruvate (R01811, EC 4.1.3.3). Catalysed by N-acetylneuraminate lyase: nanA (C2U38_23025).
- D-Glucose 1-phosphate <=> UDP-glucose. UTP + D-Glucose 1-phosphate <=> Diphosphate + UDP-glucose (R00289, EC 2.7.7.9). Catalysed by UTP--glucose-1-phosphate uridylyltransferase: galU (C2U38_10980), C2U38_15685.
- N-Acetyl-alpha-D-glucosamine 1-phosphate => UDP-N-acetyl-alpha-D-glucosamine. UTP + N-Acetyl-alpha-D-glucosamine 1-phosphate <=> Diphosphate + UDP-N-acetyl-alpha-D-glucosamine (R00416, EC 2.7.7.23). Catalysed by bifunctional UDP-N-acetylglucosamine pyrophosphorylase / glucosamine-1-phosphate N-acetyltransferase: glmU (C2U38_25910).

[Modules complete in this genome]
- CMP-KDO biosynthesis, ribulose-5P => CMP-KDO (M00063)
- ADP-LDmanHep biosynthesis, sedoheptulose-7P => ADP-LDmanHep (M00064)
- Und-P-alpha-L-Ara4N biosynthesis, UDP-Glc => UDP-L-Ara4FN => Und-P-alpha-L-Ara4N (M00761)
- dTDP-L-Rha biosynthesis, Glc-1P => dTDP-L-Rha (M00793)
- GDP-L-Fuc biosynthesis, GDP-Man => GDP-L-Fuc (M01016)
- UDP-GalNAcA biosynthesis, UDP-GlcNAc => UDP-GalNAcA (M01036)
- UDP-ManNAcA biosynthesis, UDP-GlcNAc => UDP-ManNAcA (M01014)
- dTDP-D-Fuc4NAc biosynthesis, Glc-1P => dTDP-D-Fuc4NAc (M01025)
